AAA044O16 (celawson87/reverseEcology): Valine, leucine and isoleucine biosynthesis
Organism: an organism or community that the file does not name
7 reactions and 5 genes.
The model file names no subsystems; reactions are grouped by the subsystem or pathway that their identifiers have in BiGG, VMH, KEGG or MetaCyc, so a group may be only a fragment of its pathway.

1. 2 3 Dihydroxy 3 methylpentanoate hydro lyase, EC 4.2.1.9
   2,3-Dihydroxy-3-methylvalerate => 3MOP + H2O  (cytosol)
   Genes: AAA044O16_CDS_2519

2. 3-Isopropylmalate:NAD+ oxidoreductase, EC 1.1.1.85
   3-Isopropylmalate + NAD <=> NADH + 2-isopropyl-3-oxosuccinate + H+  (cytosol)
   Genes: AAA044O16_CDS_2524

3. 2 3 Dihydroxy 3 methylpentanoate NADP oxidoreductase, EC 1.1.1.86
   NADP + 2,3-Dihydroxy-3-methylvalerate <=> H+ + NADPH + (R)-3-Hydroxy-3-methyl-2-oxopentanoate  (cytosol)
   Genes: AAA044O16_CDS_2522

4. (S)-2-Aceto-2-hydroxybutanoate:NADP+ oxidoreductase (isomerizing), EC 1.1.1.86, 5.4.99.3
   2-Aceto-2-hydroxybutanoate <=> (R)-3-Hydroxy-3-methyl-2-oxopentanoate  (cytosol)
   Genes: AAA044O16_CDS_2522

5. 2-Isopropylmalate hydro-lyase, EC 4.2.1.33
   2-Isopropylmalate <=> 2-Isopropylmaleate + H2O  (cytosol)
   Genes: AAA044O16_CDS_2577 or AAA044O16_CDS_2576

6. 3-Isopropylmalate hydro-lyase, EC 4.2.1.33
   3-Isopropylmalate <=> 2-Isopropylmaleate + H2O  (cytosol)
   Genes: AAA044O16_CDS_2576 and AAA044O16_CDS_2577

7. 2 3 Dihydroxy 3 methylbutanoate NADP oxidoreductase, EC 1.1.1.86
   NADP + 2,3-Dihydroxy-isovalerate <=> H+ + NADPH + 2-Oxo-3-hydroxyisovalerate  (cytosol)
   Genes: AAA044O16_CDS_2522